Path2Models BMID000000140336: Nitrogen metabolism
Organism: Methanohalobium evestigatum (strain DSM 3721 / OCM 161 / Z-7303)
10 reactions and 12 genes.
The model assigns no subsystems; reactions are grouped by the KEGG pathway of their KEGG reaction, so a group may be only a fragment of its pathway. Arrows are two-way because the pipeline did not curate directions.

1. L-Glutamate:ammonia ligase (ADP-forming), EC 6.3.1.2
   H(+) + L-glutamine zwitterion + ADP + phosphate ⇌ NH4(+) + ATP + L-glutamate  (intracellular)
   Genes: glnA [Metev_1498] or MetaCyc_GHG3_1532_MONOMER

2. L-glutamate:NAD+ oxidoreductase (transaminating), EC 1.4.1.14
   H(+) + NADH(2-) + 2-oxoglutarate + L-glutamine zwitterion ⇌ NAD(+) + 2 L-glutamate  (intracellular)
   Genes: METEV_RS05250 [Metev_1062] or METEV_RS08890 [Metev_1775] or METEV_RS07665 [Metev_1539]

3. L-Glutamate:NADP+ oxidoreductase (transaminating), EC 1.4.1.13
   H(+) + 2-oxoglutarate + L-glutamine zwitterion + NADPH ⇌ NADP(+) + 2 L-glutamate  (intracellular)
   Genes: METEV_RS05250 [Metev_1062] or METEV_RS08890 [Metev_1775] or METEV_RS07665 [Metev_1539] or MetaCyc_GHG3_1511_MONOMER

4. L-glutamate:NAD+ oxidoreductase (deaminating), EC 1.4.1.2, 1.4.1.3, 1.4.1.4
   H2O + NAD(+) + L-glutamate ⇌ H(+) + NADH(2-) + NH4(+) + 2-oxoglutarate  (intracellular)
   Genes: METEV_RS05250 [Metev_1062] or METEV_RS08890 [Metev_1775]

5. L-Glutamate:NADP+ oxidoreductase (deaminating), EC 1.4.1.13, 1.4.1.2, 1.4.1.3, 1.4.1.4
   H2O + NADP(+) + L-glutamate ⇌ H(+) + NH4(+) + 2-oxoglutarate + NADPH  (intracellular)
   Genes: METEV_RS05250 [Metev_1062] or METEV_RS08890 [Metev_1775] or MetaCyc_GHG3_1511_MONOMER

6. L-glutamate:ferredoxin oxidoreductase (transaminating), EC 1.4.7.1
   2 H(+) + 2 reduced ferredoxin + 2-oxoglutarate + L-glutamine zwitterion ⇌ 2 oxidized ferredoxin + 2 L-glutamate  (intracellular)
   Genes: MetaCyc_GHG3_1545_MONOMER

7. reduced ferredoxin:dinitrogen oxidoreductase (ATP-hydrolysing), EC 1.18.6.1
   8 H(+) + 8 reduced ferredoxin + 16 H2O + 16 ATP + dinitrogen ⇌ 2 NH4(+) + 8 oxidized ferredoxin + 16 ADP + 16 phosphate + H2  (intracellular)
   Genes: cfbC [Metev_0555] or MetaCyc_GHG3_571_MONOMER

8. Reduced flavodoxin:dinitrogen oxidoreductase (ATP-hydrolysing), EC 1.19.6.1
   H2O + ATP + 6 a reduced flavodoxin + dinitrogen ⇌ 2 NH4(+) + 6 an oxidized flavodoxin + ADP + phosphate  (intracellular)
   Genes: cfbC [Metev_0555]

9. Nitrile aminohydrolase, EC 3.5.5.1, 3.5.5.2, 3.5.5.5, 3.5.5.7
   2 H2O + a nitrile ⇌ NH4(+) + fatty acid anion  (intracellular)
   Genes: MetaCyc_GHG3_1988_MONOMER

10. Carbon-dioxide:ammonia ligase (ADP-forming,carbamate-phosphorylating), EC 6.3.4.16
   3 H(+) + carbamoyl phosphate(2-) + 2 ADP + phosphate ⇌ CO(2) + NH4(+) + H2O + 2 ATP  (intracellular)
   Genes: MetaCyc_GHG3_1477_MONOMER or MetaCyc_GHG3_1478_MONOMER